MS_reconstructed_model.sbml (mishakula-group/BioEMMA_article): Porphyrin and chlorophyll metabolism
Organism: an organism or community that the file does not name
25 reactions and 21 genes.
The model file names no subsystems; reactions are grouped by the subsystem or pathway that their identifiers have in BiGG, VMH, KEGG or MetaCyc, so a group may be only a fragment of its pathway.

1. 5-aminolevulinate hydro-lyase (adding 5-aminolevulinate and cyclizing; porphobilinogen-forming) (rxn00029_c0), EC 4.2.1.24
   2 5-Aminolevulinate => 2 H2O + H+ + Porphobilinogen  (cytosol)
   Genes: JOIDHODP_04291

2. porphobilinogen:(4-[2-carboxyethyl]-3-[carboxymethyl]pyrrol-2-yl)methyltransferase (hydrolysing) (rxn00060_c0), EC 2.5.1.61, 4.3.1.8
   H2O + 4 Porphobilinogen => 4 NH3 + Hydroxymethylbilane  (cytosol)
   Genes: JOIDHODP_03030

3. Hydroxymethylbilane hydro-lyase(cyclizing) (rxn02264_c0), EC 4.2.1.75
   Hydroxymethylbilane <=> H2O + UroporphyrinogenIII  (cytosol)
   Genes: JOIDHODP_03029

4. Uroporphyrinogen-III carboxy-lyase (rxn02288_c0), EC 4.1.1.37
   4 H+ + UroporphyrinogenIII => 4 CO2 + CoproporphyrinogenIII  (cytosol)
   Genes: JOIDHODP_04063

5. Coproporphyrinogen:oxygen oxidoreductase(decarboxylating) (rxn02303_c0), EC 1.3.3.3
   O2 + 2 H+ + CoproporphyrinogenIII => 2 H2O + 2 CO2 + ProtoporphyrinogenIX  (cytosol)
   Genes: JOIDHODP_01271

6. coproporphyrinogen-III:S-adenosyl-L-methionine oxidoreductase(decarboxylating) (rxn04704_c0), EC 1.3.98.3, 1.3.99.22
   2 S-Adenosyl-L-methionine + CoproporphyrinogenIII => 2 CO2 + 2 L-Methionine + ProtoporphyrinogenIX + 2 5'-Deoxyadenosine  (cytosol)
   Genes: JOIDHODP_03524

7. ATP:cob(I)alamin Co-beta-adenosyltransferase (rxn01084_c0), EC 2.5.1.17
   ATP + Cbl => Calomide + Triphosphate  (cytosol)
   Genes: JOIDHODP_02882 or JOIDHODP_01248

8. Adenosylcobalamin 5'-phosphate synthase (rxn03538_c0), EC 2.7.8.26
   alpha-Ribazole + Adenosylcobinamide-GDP <=> H+ + GMP + Calomide  (cytosol)
   Genes: JOIDHODP_00002

9. (S)-4-Amino-5-oxopentanoate 4,5-aminomutase (rxn01629_c0), EC 5.4.3.8
   5-Aminolevulinate <=> L-Glutamate1-semialdehyde  (cytosol)
   Genes: JOIDHODP_01643

10. L-glutamate-semialdehyde: NADP+ oxidoreductase(L-glutamyl-tRNA(Glu)-forming) (rxn06591_c0), EC 1.2.1.70
   NADPH + H+ + L-Glutamyl-tRNA-Glu <=> NADP + L-Glutamate1-semialdehyde + tRNA-Glu  (cytosol)
   Genes: JOIDHODP_01483

11. L-Glutamate:tRNA(Glu) ligase (AMP-forming) (rxn06937_c0), EC 6.1.1.17, 6.1.1.24
   ATP + L-Glutamate + tRNA-Glu => PPi + AMP + H+ + L-Glutamyl-tRNA-Glu  (cytosol)
   Genes: JOIDHODP_04317

12. S-Adenosyl-L-methionine:uroporphyrin-III C-methyltransferase (rxn02056_c0), EC 4.99.1.4
   2 H+ + Siroheme <=> Sirohydrochlorin + Fe2+  (cytosol)
   Genes: JOIDHODP_02598

13. S-Adenosyl-L-methionine:uroporphyrin-III C-methyltransferase (rxn02774_c0), EC 1.3.1.76
   NAD + Precorrin 2 <=> NADH + 2 H+ + Sirohydrochlorin  (cytosol)
   Genes: JOIDHODP_02598

14. Fe(II):oxygen oxidoreductase (rxn00056_c0), EC 1.16.3.1
   O2 + 4 H+ + 4 Fe2+ => 2 H2O + 4 fe3  (cytosol)
   Genes: JOIDHODP_03658

15. protoheme ferro-lyase (protoporphyrin-forming) (rxn00224_c0), EC 4.99.1.1
   Protoporphyrin + Fe2+ <=> Heme + 2 H+  (cytosol)
   Genes: JOIDHODP_02400 or JOIDHODP_03612

16. protoheme IX farnesyltransferase (rxn05120_c0), EC 2.5.1.-
   H2O + Heme + Farnesyldiphosphate => PPi + H+ + hemeO  (cytosol)
   Genes: JOIDHODP_02354

17. Nicotinate-nucleotide:dimethylbenzimidazole phospho-D-ribosyltransferase (rxn02897_c0), EC 2.4.2.21
   Nicotinate ribonucleotide + Dimethylbenzimidazole <=> H+ + Niacin + alpha-Ribazole 5'-phosphate  (cytosol)
   Genes: JOIDHODP_00003

18. alpha-ribazole 5-phosphate phosphatase (rxn03150_c0), EC 3.1.3.73
   H2O + alpha-Ribazole 5'-phosphate => Phosphate + alpha-Ribazole  (cytosol)
   Genes: JOIDHODP_03090

19. Uroporphyrinogen I carboxy-lyase (rxn03384_c0), EC 4.1.1.37
   4 H+ + UroporphyrinogenI => 4 CO2 + CoproporphyrinogenI  (cytosol)
   Genes: JOIDHODP_04063

20. ATP:cob(I)yrinic acid-a,c-diamide Cobeta-adenosyltransferase (rxn03535_c0), EC 2.5.1.17
   ATP + H+ + Cob(I)yrinate diamide => Triphosphate + Adenosyl cobyrinate diamide  (cytosol)
   Genes: JOIDHODP_02882 or JOIDHODP_01248

21. ATP:cobinamide Cobeta-adenosyltransferase (rxn05029_c0), EC 2.5.1.17
   ATP + H+ + Cobinamide => Triphosphate + Adenosyl cobinamide  (cytosol)
   Genes: JOIDHODP_01248 or JOIDHODP_01248 or JOIDHODP_02882

22. Adenosyl cobinamide kinase (rxn03536_c0), EC 2.7.1.156
   ATP + Adenosyl cobinamide => ADP + H+ + Adenosyl cobinamide phosphate  (cytosol)
   Genes: JOIDHODP_01379 or JOIDHODP_00001

23. Adenosyl cobinamide phosphate guanyltransferase (rxn03537_c0), EC 2.7.7.62
   GTP + Adenosyl cobinamide phosphate => PPi + H+ + Adenosylcobinamide-GDP  (cytosol)
   Genes: JOIDHODP_00001

24. rxn04413 (rxn04413_c0), EC 2.7.1.156
   GTP + Adenosyl cobinamide => GDP + H+ + Adenosyl cobinamide phosphate  (cytosol)
   Genes: JOIDHODP_01379 or JOIDHODP_00001

25. 7(1)-hydroxychlorophyll-a:NAD+ oxidoreductase (rxn15939_c0), EC 1.1.1.294
   NAD + 7(1)-Hydroxychlorophyll a => NADH + H+ + Chlorophyll b  (cytosol)